palmitate biosynthesis II (type II fatty acid synthase) in an organism or community that the file does not name
Subsystem of GCA_025147485.1 (dienerlab/2026_strain_course), a genome-scale metabolic model of an organism or community that the file does not name. It holds 114 reactions and 10 genes.

- ATP + CoA + Butyrate → H+ + AMP + PPi + Butyryl-CoA in the cytosol. Butanoate:CoA ligase (AMP-forming) (EC 6.2.1.2, 6.2.1.3), encoded by CP102263_1_461 or CP102263_1_597 or CP102263_1_758.
- ATP + CoA + Palmitate → H+ + AMP + PPi + Palmitoyl-CoA in the cytosol. Palmitate:CoA ligase (AMP-forming) (EC 6.2.1.2, 6.2.1.3), encoded by CP102263_1_461 or CP102263_1_597 or CP102263_1_758.
- ATP + CoA + fa1 → AMP + PPi + fa1coa in the cytosol. FACOAL140(ISO) (EC 6.2.1.2, 6.2.1.3), encoded by CP102263_1_461 or CP102263_1_597 or CP102263_1_758.
- ATP + CoA + fa4 → AMP + PPi + fa4coa in the cytosol. FACOAL150(anteiso) (EC 6.2.1.2, 6.2.1.3), encoded by CP102263_1_461 or CP102263_1_597 or CP102263_1_758.
- ATP + CoA + fa3 → AMP + PPi + fa3coa in the cytosol. FACOAL150(ISO) (EC 6.2.1.2, 6.2.1.3), encoded by CP102263_1_461 or CP102263_1_597 or CP102263_1_758.
- ATP + CoA + fa6 → AMP + PPi + fa6coa in the cytosol. FACOAL160(ISO) (EC 6.2.1.2, 6.2.1.3), encoded by CP102263_1_461 or CP102263_1_597 or CP102263_1_758.
- ATP + CoA + fa12 → AMP + PPi + fa12coa in the cytosol. FACOAL170(anteiso) (EC 6.2.1.2, 6.2.1.3), encoded by CP102263_1_461 or CP102263_1_597 or CP102263_1_758.
- ATP + CoA + fa11 → AMP + PPi + fa11coa in the cytosol. FACOAL170(ISO) (EC 6.2.1.2, 6.2.1.3), encoded by CP102263_1_461 or CP102263_1_597 or CP102263_1_758.
- H+ + NADH + (2E)-Dodecenoyl-[acp] → NAD + Dodecanoyl-ACP in the cytosol. Dodecanoyl-[acyl-carrier protein]:malonyl-CoA C-acyltransferase(decarboxylating, oxoacyl- and enoyl-reducing) (EC 2.3.1.85, 2.3.1.86), encoded by CP102263_1_461 or CP102263_1_597 or CP102263_1_758.
- H+ + Dodecanoyl-ACP + Malonyl-acyl-carrierprotein- → CO2 + 3-oxotetradecanoyl-acp + ACP in the cytosol. dodecanoyl-[acyl-carrier-protein]:malonyl-[acyl-carrier-protein] C-acyltransferase (decarboxylating) (EC 2.3.1.85, 2.3.1.86), encoded by CP102263_1_1117 or CP102263_1_3416 or CP102263_1_368 or CP102263_1_461 or CP102263_1_597 or CP102263_1_758.
- NADP + HMA ⇌ H+ + NADPH + 3-oxotetradecanoyl-acp in the cytosol. (3R)-3-Hydroxytetradecanoyl-[acyl-carrier-protein]:NADP+ oxidoreductase (EC 2.3.1.85, 2.3.1.86), encoded by CP102263_1_1334 or CP102263_1_461 or CP102263_1_597 or CP102263_1_758.
- H2O + Dodecanoyl-ACP → H+ + ACP + ddca in the cytosol. Dodecanoyl-[acyl-carrier-protein] hydrolase (EC 3.1.2.21), encoded by CP102263_1_1448 or CP102263_1_3576.
- ATP + CoA + ddca → H+ + AMP + PPi + Lauroyl-CoA in the cytosol. acyl-coenzyme A ligase (EC 6.2.1.2, 6.2.1.3), encoded by CP102263_1_461 or CP102263_1_597 or CP102263_1_758.
- (R)-3-Hydroxybutanoyl-[acyl-carrier protein] → H2O + But-2-enoyl-[acyl-carrier protein] in the cytosol. (3R)-3-Hydroxybutanoyl-[acyl-carrier-protein] hydro-lyase (EC 4.2.1.59), encoded by CP102263_1_1678.
- H+ + NADH + But-2-enoyl-[acyl-carrier protein] → NAD + Butyryl-ACP in the cytosol. Butyryl-[acyl-carrier protein]:malonyl-CoA C-acyltransferase(decarboxylating, oxoacyl- and enoyl-reducing) (EC 2.3.1.85, 2.3.1.86), encoded by CP102263_1_461 or CP102263_1_597 or CP102263_1_758.
- H+ + Butyryl-ACP + Malonyl-acyl-carrierprotein- → CO2 + 3-Oxohexanoyl-[acp] + ACP in the cytosol. butyryl-[acyl-carrier protein]:malonyl-[acyl-carrier-protein] C-acyltransferase (decarboxylating) (EC 2.3.1.85, 2.3.1.86), encoded by CP102263_1_1117 or CP102263_1_3416 or CP102263_1_368 or CP102263_1_461 or CP102263_1_597 or CP102263_1_758.
- NADP + D-3-Hydroxyhexanoyl-[acp] ⇌ H+ + NADPH + 3-Oxohexanoyl-[acp] in the cytosol. (3R)-3-Hydroxyhexanoyl-[acyl-carrier-protein]:NADP+ oxidoreductase (EC 2.3.1.85, 2.3.1.86), encoded by CP102263_1_1334 or CP102263_1_461 or CP102263_1_597 or CP102263_1_758.
- (R)-3-Hydroxyacyl-[acyl-carrier protein] ⇌ H2O + But-2-enoyl-[acyl-carrier protein] in the cytosol. 3-hydroxyacyl-[acyl-carrier-protein] dehydratase (n-C4:0) (EC 4.2.1.59), encoded by CP102263_1_1678.
- D-3-Hydroxyhexanoyl-[acp] ⇌ H2O + (2E)-Hexenoyl-[acp] in the cytosol. (3R)-3-Hydroxybutanoyl-[acyl-carrier-protein] hydro-lyase (EC 2.3.1.85, 2.3.1.86), encoded by CP102263_1_1678 or CP102263_1_461 or CP102263_1_597 or CP102263_1_758.
- H+ + NADH + (2E)-Hexenoyl-[acp] → NAD + Hexanoyl-ACP in the cytosol. Hexanoyl-[acyl-carrier protein]:malonyl-CoA C-acyltransferase(decarboxylating, oxoacyl- and enoyl-reducing) (EC 2.3.1.85, 2.3.1.86), encoded by CP102263_1_461 or CP102263_1_597 or CP102263_1_758.
- H+ + Hexanoyl-ACP + Malonyl-acyl-carrierprotein- → CO2 + 3-oxooctanoyl-acp + ACP in the cytosol. hexanoyl-[acyl-carrier protein]:malonyl-[acyl-carrier-protein] C-acyltransferase (decarboxylating) (EC 2.3.1.85, 2.3.1.86), encoded by CP102263_1_1117 or CP102263_1_3416 or CP102263_1_368 or CP102263_1_461 or CP102263_1_597 or CP102263_1_758.
- NADP + (R)-3-Hydroxyoctanoyl-[acyl-carrier protein] ⇌ H+ + NADPH + 3-oxooctanoyl-acp in the cytosol. (3R)-3-Hydroxyoctanoyl-[acyl-carrier-protein]:NADP+ oxidoreductase (EC 2.3.1.85, 2.3.1.86), encoded by CP102263_1_1334 or CP102263_1_461 or CP102263_1_597 or CP102263_1_758.
- R-3-hydroxypalmitoyl-acyl-carrierprotein- ⇌ H2O + (2E)-Hexadecenoyl-[acp] in the cytosol. (3R)-3-Hydroxypalmitoyl-[acyl-carrier-protein] hydro-lyase (EC 2.3.1.85, 2.3.1.86), encoded by CP102263_1_1678 or CP102263_1_461 or CP102263_1_597 or CP102263_1_758.
- H+ + NADH + (2E)-Hexadecenoyl-[acp] → NAD + hexadecanoyl-acp in the cytosol. Hexadecanoyl-[acyl-carrier protein]:malonyl-CoA C-acyltransferase(decarboxylating, oxoacyl- and enoyl-reducing) (EC 2.3.1.85, 2.3.1.86), encoded by CP102263_1_461 or CP102263_1_597 or CP102263_1_758.
- H+ + NADH + (2E)-Hexadecenoyl-[acp] → NAD + Palmitoyl-ACP in the cytosol. trans hexadecenoyl-[acp] reductase (EC 1.3.1.9), no gene assigned.
- H+ + Malonyl-acyl-carrierprotein- + Palmitoyl-ACP → CO2 + ACP + 3-Oxooctadecanoyl-[acyl-carrier protein] in the cytosol. 3-oxoacyl-[acyl-carrier-protein] synthase (n-C18:0) (EC 2.3.1.179, 2.3.1.41), encoded by CP102263_1_1117.
- H+ + NADPH + 3-Oxooctadecanoyl-[acyl-carrier protein] ⇌ NADP + R-3-Hydroxyoctadecanoyl-acyl-carrierprotein- in the cytosol. 3-oxoacyl-[acyl-carrier-protein] reductase (n-C18:0) (EC 1.1.1.100), encoded by CP102263_1_1334.
- R-3-Hydroxyoctadecanoyl-acyl-carrierprotein- → H2O + trans-octadec-2-enoyl-[acyl-carrier protein] in the cytosol. 3-hydroxyacyl-[acyl-carrier-protein] dehydratase (n-C18:0) (EC 4.2.1.59), encoded by CP102263_1_1678.
- (R)-3-Hydroxyoctanoyl-[acyl-carrier protein] → H2O + (2E)-Octenoyl-[acp] in the cytosol. (3R)-3-Hydroxybutanoyl-[acyl-carrier-protein] hydro-lyase (EC 2.3.1.85, 2.3.1.86), encoded by CP102263_1_1678 or CP102263_1_461 or CP102263_1_597 or CP102263_1_758.
- H+ + NADH + (2E)-Octenoyl-[acp] → NAD + Octanoyl-ACP in the cytosol. Octanoyl-[acyl-carrier protein]:malonyl-CoA C-acyltransferase(decarboxylating, oxoacyl- and enoyl-reducing) (EC 2.3.1.85, 2.3.1.86), encoded by CP102263_1_461 or CP102263_1_597 or CP102263_1_758.
- H+ + Octanoyl-ACP + Malonyl-acyl-carrierprotein- → CO2 + 3-oxodecanoyl-acp + ACP in the cytosol. Octanoyl-[acyl-carrier protein]:malonyl-[acyl-carrier-protein] C-acyltransferase (decarboxylating) (EC 2.3.1.85, 2.3.1.86), encoded by CP102263_1_1117 or CP102263_1_3416 or CP102263_1_368 or CP102263_1_461 or CP102263_1_597 or CP102263_1_758.
- H+ + NADPH + 3-oxodecanoyl-acp → NADP + (R)-3-Hydroxydecanoyl-[acyl-carrier protein] in the cytosol. (3R)-3-Hydroxydecanoyl-[acyl-carrier-protein]:NADP+ oxidoreductase (EC 2.3.1.85, 2.3.1.86), encoded by CP102263_1_1334 or CP102263_1_461 or CP102263_1_597 or CP102263_1_758.
- (R)-3-Hydroxydecanoyl-[acyl-carrier protein] ⇌ H2O + (2E)-Decenoyl-[acp] in the cytosol. (3R)-3-Hydroxybutanoyl-[acyl-carrier-protein] hydro-lyase (EC 2.3.1.85, 2.3.1.86), encoded by CP102263_1_1678 or CP102263_1_461 or CP102263_1_597 or CP102263_1_758.
- H+ + NADH + (2E)-Decenoyl-[acp] → NAD + Decanoyl-ACP in the cytosol. Decanoyl-[acyl-carrier protein]:malonyl-CoA C-acyltransferase(decarboxylating, oxoacyl- and enoyl-reducing) (EC 2.3.1.85, 2.3.1.86), encoded by CP102263_1_461 or CP102263_1_597 or CP102263_1_758.
- H+ + Decanoyl-ACP + Malonyl-acyl-carrierprotein- → CO2 + 3-oxododecanoyl-acp + ACP in the cytosol. Decanoyl-[acyl-carrier protein]:malonyl-[acyl-carrier-protein] C-acyltransferase (decarboxylating) (EC 2.3.1.85, 2.3.1.86), encoded by CP102263_1_1117 or CP102263_1_3416 or CP102263_1_368 or CP102263_1_461 or CP102263_1_597 or CP102263_1_758.
- NADP + D-3-Hydroxydodecanoyl-[acp] ⇌ H+ + NADPH + 3-oxododecanoyl-acp in the cytosol. (3R)-3-Hydroxydodecanoyl-[acyl-carrier-protein]:NADP+ oxidoreductase (EC 2.3.1.85, 2.3.1.86), encoded by CP102263_1_1334 or CP102263_1_461 or CP102263_1_597 or CP102263_1_758.
- H2O + Decanoyl-ACP → H+ + ACP + Decanoate in the cytosol. fatty-acyl-ACP hydrolase (EC 3.1.2.14), no gene assigned.
- ATP + CoA + Decanoate → H+ + AMP + PPi + Decanoyl-CoA in the cytosol. fatty-acid--CoA ligase (decanoate), peroxisomal (EC 6.2.1.2, 6.2.1.3), encoded by CP102263_1_461 or CP102263_1_597 or CP102263_1_758.
- H2O + Octanoyl-ACP → H+ + ACP + octanoate in the cytosol. fatty-acyl-ACP hydrolase (EC 3.1.2.14), no gene assigned.
- ATP + CoA + octanoate → H+ + AMP + PPi + Octanoyl-CoA in the cytosol. octanoyl-CoA ligase (EC 6.2.1.2, 6.2.1.3), encoded by CP102263_1_461 or CP102263_1_597 or CP102263_1_758.
- HMA ⇌ H2O + (2E)-Tetradecenoyl-[acp] in the cytosol. (3R)-3-Hydroxypalmitoyl-[acyl-carrier-protein] hydro-lyase (EC 2.3.1.85, 2.3.1.86), encoded by CP102263_1_1678 or CP102263_1_461 or CP102263_1_597 or CP102263_1_758.
- H+ + NADH + (2E)-Tetradecenoyl-[acp] → NAD + Myristoyl-ACP in the cytosol. Tetradecanoyl-[acyl-carrier protein]:malonyl-CoA C-acyltransferase(decarboxylating, oxoacyl- and enoyl-reducing) (EC 2.3.1.85, 2.3.1.86), encoded by CP102263_1_461 or CP102263_1_597 or CP102263_1_758.
- H+ + Myristoyl-ACP + Malonyl-acyl-carrierprotein- → CO2 + 3-oxohexadecanoyl-acp + ACP in the cytosol. Tetradecanoyl-[acyl-carrier protein]:malonyl-[acyl-carrier-protein] C-acyltransferase (decarboxylating) (EC 2.3.1.85, 2.3.1.86), encoded by CP102263_1_1117 or CP102263_1_3416 or CP102263_1_368 or CP102263_1_461 or CP102263_1_597 or CP102263_1_758.
- NADP + R-3-hydroxypalmitoyl-acyl-carrierprotein- ⇌ H+ + NADPH + 3-oxohexadecanoyl-acp in the cytosol. (3R)-3-Hydroxypalmitoyl-[acyl-carrier-protein]:NADP+ oxidoreductase (EC 2.3.1.85, 2.3.1.86), encoded by CP102263_1_1334 or CP102263_1_461 or CP102263_1_597 or CP102263_1_758.
- H2O + Myristoyl-ACP → H+ + ACP + Myristic acid in the cytosol. fatty-acyl-ACP hydrolase (EC 3.1.2.14), no gene assigned.
- ATP + CoA + Myristic acid → H+ + AMP + PPi + Myristoyl-CoA in the cytosol. acyl-coenzyme A ligase (EC 6.2.1.2, 6.2.1.3), encoded by CP102263_1_461 or CP102263_1_597 or CP102263_1_758.
- NADP + (R)-3-Hydroxybutanoyl-[acyl-carrier protein] ⇌ H+ + NADPH + Acetoacetyl-ACP in the cytosol. (3R)-3-Hydroxybutanoyl-[acyl-carrier protein]:NADP+ oxidoreductase (EC 2.3.1.85, 2.3.1.86), encoded by CP102263_1_1334 or CP102263_1_461 or CP102263_1_597 or CP102263_1_758.
- H+ + Malonyl-acyl-carrierprotein- + Acetyl-ACP → CO2 + Acetoacetyl-ACP + ACP in the cytosol. Acyl-[acyl-carrier-protein]:malonyl-[acyl-carrier-protein] C-acyltransferase (decarboxylating) (EC 2.3.1.85, 2.3.1.86), encoded by CP102263_1_1117 or CP102263_1_3416 or CP102263_1_368 or CP102263_1_461 or CP102263_1_597 or CP102263_1_758.
- H+ + NADPH + 4-methyl-3-oxo-hexanoyl-ACP ⇌ NADP + 4-methyl-3-hydroxy-hexanoyl-ACP in the cytosol. 4-methyl-3-oxo-hexanoyl-ACP:NADP+ oxidoreductase (EC 1.1.1.100), encoded by CP102263_1_1334.
- H+ + NADPH + 6-methyl-3-oxo-octanoyl-ACP ⇌ NADP + 6-methyl-3-hydroxy-octanoyl-ACP in the cytosol. 6-methyl-3-oxo-octanoyl-ACP:NADP+ oxidoreductase (EC 1.1.1.100), encoded by CP102263_1_1334.
- H+ + NADPH + 8-methyl-3-oxo-decanoyl-ACP ⇌ NADP + 8-methyl-3-hydroxy-decanoyl-ACP in the cytosol. 8-methyl-3-oxo-decanoyl-ACP:NADP+ oxidoreductase (EC 1.1.1.100), encoded by CP102263_1_1334.
- H+ + NADPH + 10-methyl-3-oxo-dodecanoyl-ACP ⇌ NADP + 10-methyl-3-hydroxy-dodecanoyl-ACP in the cytosol. 10-methyl-3-oxo-dodecanoyl-ACP:NADP+ oxidoreductase (EC 1.1.1.100), encoded by CP102263_1_1334.
- H+ + NADPH + 12-methyl-3-oxo-tetra-decanoyl-ACP ⇌ NADP + 12-methyl-3-hydroxy-tetra-decanoyl-ACP in the cytosol. 12-methyl-3-oxo-tetra-decanoyl-ACP:NADP+ oxidoreductase (EC 1.1.1.100), encoded by CP102263_1_1334.
- H+ + NADPH + 14-methyl-3-oxo-hexa-decanoyl-ACP ⇌ NADP + 14-methyl-3-hydroxy-hexa-decanoyl-ACP in the cytosol. 14-methyl-3-oxo-hexa-decanoyl-ACP:NADP+ oxidoreductase (EC 1.1.1.100), encoded by CP102263_1_1334.
- H+ + NADPH + 5-methyl-3-oxo-hexanoyl-ACP ⇌ NADP + 5-methyl-3-hydroxy-hexanoyl-ACP in the cytosol. 5-methyl-3-oxo-hexanoyl-ACP:NADP+ oxidoreductase (EC 1.1.1.100), encoded by CP102263_1_1334.
- H+ + NADPH + 7-methyl-3-oxo-octanoyl-ACP ⇌ NADP + 7-methyl-3-hydroxy-octanoyl-ACP in the cytosol. 7-methyl-3-oxo-octanoyl-ACP:NADP+ oxidoreductase (EC 1.1.1.100), encoded by CP102263_1_1334.
- H+ + NADPH + 9-methyl-3-oxo-decanoyl-ACP ⇌ NADP + 9-methyl-3-hydroxy-decanoyl-ACP in the cytosol. 9-methyl-3-oxo-decanoyl-ACP:NADP+ oxidoreductase (EC 1.1.1.100), encoded by CP102263_1_1334.
- H+ + NADPH + 11-methyl-3-oxo-dodecanoyl-ACP ⇌ NADP + 11-methyl-3-hydroxy-dodecanoyl-ACP in the cytosol. 11-methyl-3-oxo-dodecanoyl-ACP:NADP+ oxidoreductase (EC 1.1.1.100), encoded by CP102263_1_1334.
- H+ + NADPH + 13-methyl-3-oxo-tetra-decanoyl-ACP ⇌ NADP + 13-methyl-3-hydroxy-tetra-decanoyl-ACP in the cytosol. 13-methyl-3-oxo-tetra-decanoyl-ACP:NADP+ oxidoreductase (EC 1.1.1.100), encoded by CP102263_1_1334.
- H+ + NADPH + 15-methyl-3-oxo-hexa-decanoyl-ACP ⇌ NADP + 15-methyl-3-hydroxy-hexa-decanoyl-ACP in the cytosol. 15-methyl-3-oxo-hexa-decanoyl-ACP:NADP+ oxidoreductase (EC 1.1.1.100), encoded by CP102263_1_1334.
- H+ + NADPH + 4-methyl-3-oxo-pentanoyl-ACP ⇌ NADP + 4-methyl-3-hydroxy-pentanoyl-ACP in the cytosol. 4-methyl-3-oxo-pentanoyl-ACP:NADP+ oxidoreductase (EC 1.1.1.100), encoded by CP102263_1_1334.
- H+ + NADPH + 6-methyl-3-oxo-heptanoyl-ACP ⇌ NADP + 6-methyl-3-hydroxy-heptanoyl-ACP in the cytosol. 6-methyl-3-oxo-heptanoyl-ACP:NADP+ oxidoreductase (EC 1.1.1.100), encoded by CP102263_1_1334.
- H+ + NADPH + 8-methyl-3-oxo-nonanoyl-ACP ⇌ NADP + 8-methyl-3-hydroxy-nonanoyl-ACP in the cytosol. 8-methyl-3-oxo-nonanoyl-ACP:NADP+ oxidoreductase (EC 1.1.1.100), encoded by CP102263_1_1334.
- H+ + NADPH + 10-methyl-3-oxo-undecanoyl-ACP ⇌ NADP + 10-methyl-3-hydroxy-undecanoyl-ACP in the cytosol. 10-methyl-3-oxo-undecanoyl-ACP:NADP+ oxidoreductase (EC 1.1.1.100), encoded by CP102263_1_1334.
- H+ + NADPH + 12-methyl-3-oxo-tridecanoyl-ACP ⇌ NADP + 12-methyl-3-hydroxy-tridecanoyl-ACP in the cytosol. 12-methyl-3-oxo-tridecanoyl-ACP:NADP+ oxidoreductase (EC 1.1.1.100), encoded by CP102263_1_1334.
- H+ + NADPH + 14-methyl-3-oxo-pentadecanoyl-ACP ⇌ NADP + 14-methyl-3-hydroxy-pentadecanoyl-ACP in the cytosol. 14-methyl-3-oxo-pentadecanoyl-ACP:NADP+ oxidoreductase (EC 1.1.1.100), encoded by CP102263_1_1334.
- H+ + NADPH + 3-Oxooctodecanoyl-ACP ⇌ NADP + 3-Hydroxyoctodecanoyl-ACP in the cytosol. 3-Hydroxyoctodecanoyl-ACP:NADP+ oxidoreductase (EC 1.1.1.100), encoded by CP102263_1_1334.
- H+ + NADH + trans-2,3-Dehydroacyl-[acyl-carrier protein] → NAD + Acyl-[acyl-carrier protein] in the cytosol. acyl-[acyl-carrier-protein]:NAD+ oxidoreductase (EC 1.3.1.9), no gene assigned.
- R-3-hydroxypalmitoyl-acyl-carrierprotein- ⇌ H2O + 2-Hexadecenoyl-[acyl-carrier protein] in the cytosol. (3R)-3-Hydroxypalmitoyl-[acyl-carrier protein] hydro-lyase (EC 4.2.1.59), encoded by CP102263_1_1678.
- H+ + NADH + (2E)-Octadecenoyl-[acp] → NAD + Stearoyl-[acyl-carrier protein] in the cytosol. rxn07579 (EC 1.3.1.9), no gene assigned.
- H2O + Stearoyl-[acyl-carrier protein] → H+ + ACP + ocdca in the cytosol. RXN-9548 (EC 3.1.2.14), no gene assigned.
- ATP + CoA + ocdca → H+ + AMP + PPi + strcoa in the cytosol. acyl-coenzyme A ligase (EC 6.2.1.2, 6.2.1.3), encoded by CP102263_1_461 or CP102263_1_597 or CP102263_1_758.
- H+ + Malonyl-acyl-carrierprotein- + cis-dec-3-enoyl-[acyl-carrier protein] → CO2 + ACP + 3-oxo-cis-dodec-5-enoyl-[acyl-carrier protein] in the cytosol. 3-oxoacyl-[acyl-carrier-protein] synthase (n-C12:1) (EC 2.3.1.179, 2.3.1.41), encoded by CP102263_1_1117.
- H+ + NADPH + 3-oxo-cis-dodec-5-enoyl-[acyl-carrier protein] ⇌ NADP + (R)-3-hydroxy-cis-dodec-5-enoyl-[acyl-carrier protein] in the cytosol. 3-oxoacyl-[acyl-carrier-protein] reductase (n-C12:1) (EC 1.1.1.100), encoded by CP102263_1_1334.
- (R)-3-hydroxy-cis-dodec-5-enoyl-[acyl-carrier protein] → H2O + trans-3-cis-5-dodecenoyl-[acyl-carrier protein] in the cytosol. 3-hydroxyacyl-[acyl-carrier-protein] dehydratase (n-C12:1) (EC 4.2.1.59), encoded by CP102263_1_1678.
- H+ + NADH + trans-3-cis-5-dodecenoyl-[acyl-carrier protein] ⇌ NAD + cis-dodec-5-enoyl-[acyl-carrier protein] in the cytosol. enoyl-[acyl-carrier-protein] reductase (NADH) (n-C12:1) (EC 1.3.1.9), no gene assigned.
- H+ + Malonyl-acyl-carrierprotein- + cis-dodec-5-enoyl-[acyl-carrier protein] → CO2 + ACP + 3-oxo-cis-myristol-7-eoyl-[acyl-carrier protein] in the cytosol. 3-oxoacyl-[acyl-carrier-protein] synthase (n-C14:1) (EC 2.3.1.179, 2.3.1.41), encoded by CP102263_1_1117.
- H+ + NADPH + 3-oxo-cis-myristol-7-eoyl-[acyl-carrier protein] ⇌ NADP + (R)-3-hydroxy-cis-myristol-7-eoyl-[acyl-carrier protein] in the cytosol. 3-oxoacyl-[acyl-carrier-protein] reductase (n-C14:1) (EC 1.1.1.100), encoded by CP102263_1_1334.
- (R)-3-hydroxy-cis-myristol-7-eoyl-[acyl-carrier protein] → H2O + trans-3-cis-7-myristoleoyl-[acyl-carrier protein] in the cytosol. 3-hydroxyacyl-[acyl-carrier-protein] dehydratase (n-C14:1) (EC 4.2.1.59), encoded by CP102263_1_1678.
- H+ + NADH + trans-3-cis-7-myristoleoyl-[acyl-carrier protein] ⇌ NAD + Tetradecenoyl-ACP in the cytosol. enoyl-[acyl-carrier-protein] reductase (NADH) (n-C14:1) (EC 1.3.1.9), no gene assigned.
- H+ + Malonyl-acyl-carrierprotein- + Tetradecenoyl-ACP → CO2 + ACP + 3-oxo-cis-palm-9-eoyl-[acyl-carrier protein] in the cytosol. 3-oxoacyl-[acyl-carrier-protein] synthase (n-C16:1) (EC 2.3.1.179, 2.3.1.41), encoded by CP102263_1_1117.
- H+ + NADPH + 3-oxo-cis-palm-9-eoyl-[acyl-carrier protein] ⇌ NADP + (R)-3-hydroxy-cis-palm-9-eoyl-[acyl-carrier protein] in the cytosol. 3-oxoacyl-[acyl-carrier-protein] reductase (n-C16:1) (EC 1.1.1.100), encoded by CP102263_1_1334.
- (R)-3-hydroxy-cis-palm-9-eoyl-[acyl-carrier protein] → H2O + trans-3-cis-9-palmitoleoyl-[acyl-carrier protein] in the cytosol. 3-hydroxyacyl-[acyl-carrier-protein] dehydratase (n-C16:1) (EC 4.2.1.59), encoded by CP102263_1_1678.
- H+ + NADH + trans-3-cis-9-palmitoleoyl-[acyl-carrier protein] ⇌ NAD + Hexadecenoyl-ACP in the cytosol. enoyl-[acyl-carrier-protein] reductase (NADH) (n-C16:1) (EC 1.3.1.9), no gene assigned.
- H+ + Malonyl-acyl-carrierprotein- + Hexadecenoyl-ACP → CO2 + ACP + 3-oxo-cis-vacc-11-enoyl-[acyl-carrier protein] in the cytosol. 3-oxoacyl-[acyl-carrier-protein] synthase (n-C18:1) (EC 2.3.1.179, 2.3.1.41), encoded by CP102263_1_1117.
- H+ + NADPH + 3-oxo-cis-vacc-11-enoyl-[acyl-carrier protein] ⇌ NADP + (R)-3-hydroxy-cis-vacc-11-enoyl-[acyl-carrier protein] in the cytosol. 3-oxoacyl-[acyl-carrier-protein] reductase (n-C18:1) (EC 1.1.1.100), encoded by CP102263_1_1334.
- (R)-3-hydroxy-cis-vacc-11-enoyl-[acyl-carrier protein] → H2O + trans-3-cis-11-vacceoyl-[acyl-carrier protein] in the cytosol. 3-hydroxyacyl-[acyl-carrier-protein] dehydratase (n-C18:1) (EC 4.2.1.59), encoded by CP102263_1_1678.
- H+ + NADH + trans-3-cis-11-vacceoyl-[acyl-carrier protein] ⇌ NAD + Octadecenoyl-ACP in the cytosol. enoyl-[acyl-carrier-protein] reductase (NADH) (n-C18:1) (EC 1.3.1.9), no gene assigned.
- ATP [cytosol] + CoA [cytosol] + H+ [extracellular space] + Decanoate [extracellular space] → 2 H+ [cytosol] + AMP [cytosol] + PPi [cytosol] + Decanoyl-CoA [cytosol]. fatty-acid-CoA ligase (decanoate transport via vectoral Co-A coupling) (EC 6.2.1.2, 6.2.1.3), encoded by CP102263_1_461 or CP102263_1_597 or CP102263_1_758.
- ATP [cytosol] + CoA [cytosol] + H+ [extracellular space] + ddca [extracellular space] → 2 H+ [cytosol] + AMP [cytosol] + PPi [cytosol] + Lauroyl-CoA [cytosol]. fatty-acid-CoA ligase (dodecanoate transport via vectoral Co-A coupling) (EC 6.2.1.2, 6.2.1.3), encoded by CP102263_1_461 or CP102263_1_597 or CP102263_1_758.
- ATP [cytosol] + CoA [cytosol] + H+ [extracellular space] + Myristic acid [extracellular space] → 2 H+ [cytosol] + AMP [cytosol] + PPi [cytosol] + Myristoyl-CoA [cytosol]. fatty-acid-CoA ligase (tetradecanoate transport via vectoral Co-A coupling) (EC 6.2.1.2, 6.2.1.3), encoded by CP102263_1_461 or CP102263_1_597 or CP102263_1_758.
- ATP [cytosol] + CoA [cytosol] + H+ [extracellular space] + tetradecenoate [extracellular space] → H+ [cytosol] + AMP [cytosol] + PPi [cytosol] + Tetradecenoyl-CoA [cytosol]. fatty-acid-CoA ligase (tetradecenoate transport via vectoral Co-A coupling) (EC 6.2.1.2, 6.2.1.3), encoded by CP102263_1_461 or CP102263_1_597 or CP102263_1_758.
- ATP [cytosol] + CoA [cytosol] + H+ [extracellular space] + Palmitate [extracellular space] → 2 H+ [cytosol] + AMP [cytosol] + PPi [cytosol] + Palmitoyl-CoA [cytosol]. fatty-acid-CoA ligase (hexadecanoate transport via vectoral Co-A coupling) (EC 6.2.1.2, 6.2.1.3), encoded by CP102263_1_461 or CP102263_1_597 or CP102263_1_758.
- ATP [cytosol] + CoA [cytosol] + H+ [extracellular space] + hexadecenoate [extracellular space] → H+ [cytosol] + AMP [cytosol] + PPi [cytosol] + Hexadecenoyl-CoA [cytosol]. fatty-acid-CoA ligase (hexadecenoate transport via vectoral Co-A coupling) (EC 6.2.1.2, 6.2.1.3), encoded by CP102263_1_461 or CP102263_1_597 or CP102263_1_758.
- ATP [cytosol] + CoA [cytosol] + H+ [extracellular space] + ocdca [extracellular space] → 2 H+ [cytosol] + AMP [cytosol] + PPi [cytosol] + strcoa [cytosol]. fatty-acid-CoA ligase (octadecanoate transport via vectoral Co-A coupling) (EC 6.2.1.2, 6.2.1.3), encoded by CP102263_1_461 or CP102263_1_597 or CP102263_1_758.
- ATP [cytosol] + CoA [cytosol] + H+ [extracellular space] + octadecenoate [extracellular space] → H+ [cytosol] + AMP [cytosol] + PPi [cytosol] + Octadecenoyl-CoA [cytosol]. fatty-acid-CoA ligase (octadecenoate transport via vectoral Co-A coupling) (EC 6.2.1.2, 6.2.1.3), encoded by CP102263_1_461 or CP102263_1_597 or CP102263_1_758.
- ATP [cytosol] + CoA [cytosol] + H+ [extracellular space] + Hexanoate [extracellular space] → 2 H+ [cytosol] + AMP [cytosol] + PPi [cytosol] + Hexanoyl-CoA [cytosol]. fatty-acid-CoA ligase (hexanoate transport via vectoral Co-A coupling) (EC 6.2.1.2, 6.2.1.3), encoded by CP102263_1_461 or CP102263_1_597 or CP102263_1_758.
- ATP [cytosol] + CoA [cytosol] + H+ [extracellular space] + octanoate [extracellular space] → 2 H+ [cytosol] + AMP [cytosol] + PPi [cytosol] + Octanoyl-CoA [cytosol]. fatty-acid-CoA ligase (octanoate transport via vectoral Co-A coupling) (EC 6.2.1.2, 6.2.1.3), encoded by CP102263_1_461 or CP102263_1_597 or CP102263_1_758.
- ATP + CoA + octadecynoate → AMP + PPi + Octadecynoyl-CoA in the cytosol. fatty-acid--CoA ligase (octadecynoate) (EC 6.2.1.2, 6.2.1.3), encoded by CP102263_1_461 or CP102263_1_597 or CP102263_1_758.
- H2O + Octadecanoyl-ACP → H+ + ACP + ocdca in the cytosol. fatty-acyl-ACP hydrolase (EC 3.1.2.14), no gene assigned.
- ATP + CoA + Fatty acid (Iso-C16:1) ⇌ H+ + AMP + PPi + Iso-C16:1 CoA in the cytosol. fatty-acid--CoA ligase (Iso-C16:1) (EC 6.2.1.2, 6.2.1.3), encoded by CP102263_1_461 or CP102263_1_597 or CP102263_1_758.
- ATP + CoA + Fatty acid (Anteiso-C17:1) ⇌ H+ + AMP + PPi + Anteiso-C17:1 CoA in the cytosol. fatty-acid--CoA ligase (anteiso-C17:1) (EC 6.2.1.2, 6.2.1.3), encoded by CP102263_1_461 or CP102263_1_597 or CP102263_1_758.
- ATP + CoA + Fatty acid (Iso-C17:1) ⇌ H+ + AMP + PPi + Iso-C17:1 CoA in the cytosol. fatty-acid--CoA ligase (Iso-C17:1) (EC 6.2.1.2, 6.2.1.3), encoded by CP102263_1_461 or CP102263_1_597 or CP102263_1_758.
- ATP + CoA + fa1 → AMP + PPi + Iso-C14:0 CoA in the cytosol. fatty-acid--CoA ligase (Iso-C14:0) (EC 6.2.1.2, 6.2.1.3), encoded by CP102263_1_461 or CP102263_1_597 or CP102263_1_758.
- ATP + CoA + fa4 → AMP + PPi + Anteiso-C15:0 CoA in the cytosol. fatty-acid--CoA ligase (anteiso-C15:0) (EC 6.2.1.2, 6.2.1.3), encoded by CP102263_1_461 or CP102263_1_597 or CP102263_1_758.
- ATP + CoA + fa3 → AMP + PPi + Iso-C15:0 CoA in the cytosol. fatty-acid--CoA ligase (Iso-C15:0) (EC 6.2.1.2, 6.2.1.3), encoded by CP102263_1_461 or CP102263_1_597 or CP102263_1_758.
- ATP + CoA + fa6 → AMP + PPi + Iso-C16:0 CoA in the cytosol. fatty-acid--CoA ligase (Iso-C16:0) (EC 6.2.1.2, 6.2.1.3), encoded by CP102263_1_461 or CP102263_1_597 or CP102263_1_758.
- ATP + CoA + fa11 → AMP + PPi + Iso-C17:0 CoA in the cytosol. fatty-acid--CoA ligase (Iso-C17:0) (EC 6.2.1.2, 6.2.1.3), encoded by CP102263_1_461 or CP102263_1_597 or CP102263_1_758.
- ATP + CoA + Oleate → H+ + AMP + PPi + cis-octadec-9-enoyl-coa in the cytosol. acyl coa transferase (c18:1(c9)) (EC 6.2.1.2, 6.2.1.3), encoded by CP102263_1_461 or CP102263_1_597 or CP102263_1_758.
- 12 H+ + 8 NADPH + 4 Malonyl-acyl-carrierprotein- + Iso-C6:0 ACP → 4 CO2 + 4 H2O + 8 NADP + 4 ACP + Iso-C14:0 ACP in the cytosol. b-ketoacyl synthetase (Iso-C14:0) (EC 2.3.1.179, 2.3.1.41), encoded by CP102263_1_1117.
- 12 H+ + 8 NADPH + 4 Malonyl-acyl-carrierprotein- + Iso-C7:0 ACP → 4 CO2 + 4 H2O + 8 NADP + 4 ACP + iso-C15:0 ACP in the cytosol. b-ketoacyl synthetase (Iso-C15:0) (EC 2.3.1.179, 2.3.1.41), encoded by CP102263_1_1117.
- 15 H+ + 10 NADPH + 5 Malonyl-acyl-carrierprotein- + Fatty Acid (n-C5:0 ACP) → 5 CO2 + 5 H2O + 10 NADP + 5 ACP + pentadecanoyl-ACP (n-C15:0ACP) in the cytosol. b-ketoacyl synthetase (C15:0) (EC 2.3.1.179, 2.3.1.41), encoded by CP102263_1_1117.
- 15 H+ + 10 NADPH + 5 Malonyl-acyl-carrierprotein- + Iso-C6:0 ACP → 5 CO2 + 5 H2O + 10 NADP + 5 ACP + Iso-C16:0 ACP in the cytosol. b-ketoacyl synthetase (Iso-C16:0) (EC 2.3.1.179, 2.3.1.41), encoded by CP102263_1_1117.
- 18 H+ + 12 NADPH + 6 Malonyl-acyl-carrierprotein- + Fatty Acid (n-C5:0 ACP) → 6 CO2 + 6 H2O + 12 NADP + 6 ACP + heptadecanoyl-ACP (n-C17:0ACP) in the cytosol. b-ketoacyl synthetase (C17:0) (EC 2.3.1.179, 2.3.1.41), encoded by CP102263_1_1117.

Genes: CP102263_1_461, CP102263_1_597, CP102263_1_758, CP102263_1_1678, CP102263_1_1334, CP102263_1_1117, CP102263_1_3416, CP102263_1_368, CP102263_1_1448, CP102263_1_3576